output_orthofinder_from_HS (PaulineGHG/aucomana): CDP-diacylglycerol biosynthesis II
Organism: an organism or community that the file does not name
3 reactions and 3 genes.

1. glycerol-3-phosphate acyltransferase
   an acyl-[acyl-carrier protein] + sn-glycerol 3-phosphate → a 1-acyl-sn-glycerol 3-phosphate + a soluble [acyl-carrier protein]  (cytosol)
   Genes: EC042_4410

2. 1-acyl-sn-glycerol-3-phosphate acyltransferase
   an acyl-[acyl-carrier protein] + a 1-acyl-sn-glycerol 3-phosphate → a 1,2-diacyl-sn-glycerol 3-phosphate + a soluble [acyl-carrier protein]  (cytosol)
   Genes: EC042_3306

3. phosphatidate cytidylyltransferase
   H+ + CTP + a 1,2-diacyl-sn-glycerol 3-phosphate → a CDP-diacylglycerol + diphosphate  (cytosol)
   Genes: EC042_0173